Ubiquinone and other terpenoid-quinone biosynthesis in Parabacteroides nov ERR1203954
Subsystem of AGORA2 Parabacteroides nov ERR1203954, a genome-scale metabolic model of Parabacteroides nov ERR1203954, version 2.01. It holds 20 reactions and 8 genes.
Reactions are grouped by the subsystem they have in other AGORA2 strains.

- 2-Demethylmenaquinone 8 + S-Adenosyl-L-methionine => S-Adenosyl-L-homocysteine + H+ + Menaquinone 8 in the cytoplasm. S-adenosylmethione:2-demthylmenaquinone methyltransferase (menaquinone 8), encoded by ERR1203954.contigs.RAST.CDS.3183.
- S-Adenosyl-L-methionine + Demethylphylloquinone <=> S-Adenosyl-L-homocysteine + H+ + phylloquinone in the cytoplasm. 2-heptaprenyl-1,4-naphthoquinone methyltransferase (EC 2.1.1.163) (EC 2.1.1.-), encoded by ERR1203954.contigs.RAST.CDS.3183.
- chorismate => 4-hydroxybenzoate + Pyruvate in the cytoplasm. Chorismate pyruvate lyase (EC 4.1.3.40), no gene assigned.
- 4-hydroxybenzoate + all-trans-Octaprenyl diphosphate => 3-Octaprenyl-4-hydroxybenzoate + Diphosphate in the cytoplasm. Hydroxybenzoate octaprenyltransferase (EC 2.5.1.39), no gene assigned.
- 3-Octaprenyl-4-hydroxybenzoate + H+ => 2-Octaprenylphenol + CO2 in the cytoplasm. Octaprenyl-hydroxybenzoate decarboxylase (EC 4.1.1.-), no gene assigned.
- 2-Octaprenylphenol + 2 ATP + 3 H2O + NAD+ => 2-Octaprenyl-6-hydroxyphenol + 2 ADP + 3 H+ + NADH + 2 phosphate in the cytoplasm. 2-Octaprenylphenol hydroxylase (anaerobic), no gene assigned.
- 2-Octaprenyl-6-hydroxyphenol + S-Adenosyl-L-methionine => 2-Octaprenyl-6-methoxyphenol + S-Adenosyl-L-homocysteine + H+ in the cytoplasm. 2-octaprenyl-6-hydroxyphenol methylase (EC 2.1.1.222, 2.1.1.64), no gene assigned.
- 2-Octaprenyl-6-methoxyphenol + 2 ATP + 3 H2O + NAD+ => 2-Octaprenyl-6-methoxy-1,4-benzoquinol + 2 ADP + 3 H+ + NADH + 2 phosphate in the cytoplasm. 2-octaprenyl-6-methoxyphenol hydroxylase (anaerobic) (EC 1.14.13.-), no gene assigned.
- 2-Octaprenyl-6-methoxy-1,4-benzoquinol + S-Adenosyl-L-methionine => 2-Octaprenyl-3-methyl-6-methoxy- 1,4-benzoquinol + S-Adenosyl-L-homocysteine + H+ in the cytoplasm. 2-Octaprenyl-6-methoxy-benzoquinol methylase (EC 2.1.1.201), no gene assigned.
- 2-Octaprenyl-3-methyl-6-methoxy- 1,4-benzoquinol + 2 ATP + 3 H2O + NAD+ => 2-Octaprenyl-3-methyl-5-hydroxy-6-methoxy-1,4-benzoquinol + 2 ADP + 3 H+ + NADH + 2 phosphate in the cytoplasm. 2-Octaprenyl-3-methyl-6-methoxy-1,4-benzoquinol hydroxylase (anaerobic) (EC 1.14.13.-), no gene assigned.
- 2-Octaprenyl-3-methyl-5-hydroxy-6-methoxy-1,4-benzoquinol + S-Adenosyl-L-methionine => S-Adenosyl-L-homocysteine + H+ + Ubiquinol-8 in the cytoplasm. 3-Dimethylubiquinonol 3-methyltransferase (EC 2.1.1.64), no gene assigned.
- chorismate <=> Isochorismate in the cytoplasm. isochorismate synthase (EC 5.4.99.6), encoded by ERR1203954.contigs.RAST.CDS.4550 or ERR1203954.contigs.RAST.CDS.4550.
- 2-Oxoglutarate + H+ + Isochorismate => 2-Succinyl-5-enolpyruvyl-6-hydroxy-3-cyclohexene-1-carboxylate + CO2 in the cytoplasm. 2-succinyl-5-enolpyruvyl-6-hydroxy-3-cyclohexene-1-carboxylic-acid synthase (EC 2.2.1.9), encoded by ERR1203954.contigs.RAST.CDS.3212 or ERR1203954.contigs.RAST.CDS.4551 or ERR1203954.contigs.RAST.CDS.494.
- 2-Succinyl-5-enolpyruvyl-6-hydroxy-3-cyclohexene-1-carboxylate => 2-Succinyl-6-hydroxy-2,4-cyclohexadiene-1-carboxylate + Pyruvate in the cytoplasm. 2-succinyl-6-hydroxy-2,4-cyclohexadiene-1-carboxylate synthase (EC 4.2.99.20), no gene assigned.
- 2-Succinyl-6-hydroxy-2,4-cyclohexadiene-1-carboxylate => H2O + o-Succinylbenzoate in the cytoplasm. O-succinylbenzoate-CoA synthase (EC 4.2.1.-), encoded by ERR1203954.contigs.RAST.CDS.4553.
- ATP + CoA + o-Succinylbenzoate => AMP + Diphosphate + O-Succinylbenzoyl-CoA in the cytoplasm. o-succinylbenzoate-CoA ligase (EC 6.2.1.26), encoded by ERR1203954.contigs.RAST.CDS.4554.
- H+ + O-Succinylbenzoyl-CoA => 1,4-Dihydroxy-2-naphthoyl-CoA + H2O in the cytoplasm. 1,4-dihydroxy-2-naphthoyl-CoA synthase, encoded by ERR1203954.contigs.RAST.CDS.4552.
- O-Succinylbenzoyl-CoA => CoA + 1,4-Dihydroxy-2-naphthoate in the cytoplasm. naphthoate synthase (EC 4.1.3.36), encoded by ERR1203954.contigs.RAST.CDS.4552.
- 1,4-Dihydroxy-2-naphthoate + H+ + all-trans-Octaprenyl diphosphate => 2-Demethylmenaquinol 8 + CO2 + Diphosphate in the cytoplasm. 1,4-dihydroxy-2-naphthoate octaprenyltransferase (EC 2.5.1.74), no gene assigned.
- 2-Demethylmenaquinol 8 + S-Adenosyl-L-methionine => S-Adenosyl-L-homocysteine + H+ + Menaquinol 8 in the cytoplasm. S-adenosylmethione:2-demthylmenaquinole methyltransferase (menaquinone 8) (EC 2.1.1.163), no gene assigned.